Pathway: Glutathione metabolism - Wolbachia endosymbiont of Diaphorina citri
KEGG pathway wenc00480
Organism: Wolbachia endosymbiont of Diaphorina citri (Prokaryotes > Bacteria > Alphaproteobacteria > Wolbachia)
Genes are placed on KEGG's reference pathway by orthology. The organism may not use every step.
Only part of this genome's gene assignments is listed here.
Class: Metabolism > Metabolism of other amino acids

## Glutathione biosynthesis, glutamate => glutathione (module M00118, complete in this genome)
1) L-Glutamate => gamma-L-Glutamyl-L-cysteine. ATP + L-Glutamate + L-Cysteine <=> ADP + Orthophosphate + gamma-L-Glutamyl-L-cysteine (R00894, EC 6.3.2.2). Catalysed by glutamate---cysteine ligase: gshA (FK497_03720).
2) gamma-L-Glutamyl-L-cysteine => Glutathione. ATP + gamma-L-Glutamyl-L-cysteine + Glycine <=> ADP + Orthophosphate + Glutathione (R00497, EC 6.3.2.3). Catalysed by glutathione synthase: gshB (FK497_03160).

## Further reactions
* NADP+ => NADPH. Isocitrate + NADP+ <=> 2-Oxoglutarate + CO2 + NADPH + H+ (R00267, EC 1.1.1.42). Catalysed by isocitrate dehydrogenase: icd (FK497_04565).

## Modules complete in this genome
* Glutathione biosynthesis, glutamate => glutathione (M00118)
